AGORA2 Streptococcus pneumoniae SP14 BS292: Tryptophan metabolism
Organism: Streptococcus pneumoniae SP14 BS292
8 reactions and 11 genes.

reaction | equation | compartment | EC | gene rule | PMID
ANS: anthranilate synthase | chorismate + L-glutamine -> anthranilate + L-glutamate + H+ + Pyruvate | cytosol | 4.1.3.27 | 497962.4.1140_2.peg or 497962.4.1141_1.peg | -
ANPRT: anthranilate phosphoribosyltransferase | anthranilate + 5-Phospho-alpha-D-ribose 1-diphosphate -> Diphosphate + N-(5-Phospho-D-ribosyl)anthranilate | cytosol | 2.4.2.18 | 497962.4.1139_5.peg | -
PRAI: phosphoribosylanthranilate isomerase | N-(5-Phospho-D-ribosyl)anthranilate <-> 1-(2-Carboxyphenylamino)-1-deoxy-D-ribulose 5-phosphate | cytosol | 5.3.1.24 | 497962.4.1137_6.peg | -
IGPS: indole-3-glycerol-phosphate synthase | 1-(2-Carboxyphenylamino)-1-deoxy-D-ribulose 5-phosphate + H+ -> C-(3-Indolyl)-glycerol 3-phosphate + CO2 + H2O | cytosol | 4.1.1.48 | 497962.4.1138_9.peg | -
TRPS1: tryptophan synthase (indoleglycerol phosphate) | C-(3-Indolyl)-glycerol 3-phosphate + L-serine -> Glyceraldehyde 3-phosphate + H2O + L-tryptophan | cytosol | 4.2.1.20 | 497962.4.1135_10.peg or 497962.4.1136_11.peg | -
TRPS3r: (1S,2R)-1-C-(indol-3-yl)glycerol 3-phosphate | C-(3-Indolyl)-glycerol 3-phosphate <-> Glyceraldehyde 3-phosphate + Indole | cytosol | 4.2.1.20 | CGSSP14BS292_RS17920 and CGSSP14BS292_RS17925 | -
TRPS2: tryptophan synthase (indole) | Indole + L-serine -> H2O + L-tryptophan | cytosol | 4.2.1.122, 4.2.1.20 | CGSSP14BS292_RS17925 and CGSSP14BS292_RS17920 | -
ANS2: anthranilate synthase 2 | chorismate + Ammonium -> anthranilate + H2O + H+ + Pyruvate | cytosol | 4.1.3.27 | CGSSP14BS292_RS17945 and CGSSP14BS292_RS17950 | -

Genes: 497962.4.1139_5.peg, 497962.4.1140_2.peg, 497962.4.1141_1.peg, CGSSP14BS292_RS17945, CGSSP14BS292_RS17950, 497962.4.1138_9.peg, 497962.4.1137_6.peg, 497962.4.1135_10.peg, 497962.4.1136_11.peg, CGSSP14BS292_RS17925, CGSSP14BS292_RS17920